A KEGG organism pathway
Organism: Chryseobacterium sp. PMSZPI (Prokaryotes > Bacteria > Bacteroidota > Chryseobacterium)
Genes are placed on KEGG's reference pathway by orthology. The organism may not use every step.
Only part of this genome's gene assignments is listed here.

Reaction sequence 1 (genes listed for only part of it):
1. GMP => Guanosine. GMP + H2O <=> Guanosine + Orthophosphate (R01227, EC 3.1.3.5). Catalysed by 5'/3'-nucleotidase: surE (ACL0VS_09115).
2. Guanosine <=> Guanine. Guanosine + Orthophosphate <=> Guanine + alpha-D-Ribose 1-phosphate (R02147, EC 2.4.2.1). Catalysed by purine-nucleoside phosphorylase: deoD (ACL0VS_13235).
3. Guanine => Xanthine. Reaction R01676.
4. Xanthine => Urate. Reaction R02103 or R02107.

Further reactions:
- IMP => Inosine. IMP + H2O <=> Inosine + Orthophosphate (R01126, EC 3.1.3.5). Catalysed by 5'/3'-nucleotidase: surE.
- AMP => Adenosine. AMP + H2O <=> Adenosine + Orthophosphate (R00183, EC 3.1.3.5). Catalysed by 5'/3'-nucleotidase: surE.
- Inosine <=> Hypoxanthine. Inosine + Orthophosphate <=> Hypoxanthine + alpha-D-Ribose 1-phosphate (R01863, EC 2.4.2.1). Catalysed by purine-nucleoside phosphorylase: deoD.
- N6-(1,2-Dicarboxyethyl)-AMP => AMP. N6-(1,2-Dicarboxyethyl)-AMP <=> Fumarate + AMP (R01083, EC 4.3.2.2). Catalysed by adenylosuccinate lyase: purB (ACL0VS_01665).
- Xanthosine 5'-phosphate => GMP. ATP + Xanthosine 5'-phosphate + Ammonia <=> AMP + Diphosphate + GMP (R01230, EC 6.3.5.2). Catalysed by GMP synthase (glutamine-hydrolysing): guaA (ACL0VS_16975).
- Xanthosine 5'-phosphate => GMP. ATP + Xanthosine 5'-phosphate + L-Glutamine + H2O <=> AMP + Diphosphate + GMP + L-Glutamate (R01231, EC 6.3.5.2). Catalysed by GMP synthase (glutamine-hydrolysing): guaA.
- UMP <=> UDP. ATP + UMP <=> ADP + UDP (R00158, EC 2.7.4.22). Catalysed by uridylate kinase: pyrH (ACL0VS_19955).
- dGMP => Deoxyguanosine. dGMP + H2O <=> Deoxyguanosine + Orthophosphate (R01968, EC 3.1.3.5). Catalysed by 5'/3'-nucleotidase: surE.
- Deoxyguanosine <=> Guanine. Deoxyguanosine + Orthophosphate <=> Guanine + 2-Deoxy-D-ribose 1-phosphate (R01969, EC 2.4.2.1). Catalysed by purine-nucleoside phosphorylase: deoD.
- Uracil => UMP. UMP + Diphosphate <=> Uracil + 5-Phospho-alpha-D-ribose 1-diphosphate (R00966, EC 2.4.2.9). Catalysed by uracil phosphoribosyltransferase: upp (ACL0VS_04810).
- UMP => Uridine. UMP + H2O <=> Uridine + Orthophosphate (R00963, EC 3.1.3.5). Catalysed by 5'/3'-nucleotidase: surE.
- Uridine => UMP. ATP + Uridine <=> ADP + UMP (R00964, EC 2.7.1.48). Catalysed by uridine kinase: udk (ACL0VS_00160).
- Uridine => UMP. GTP + Uridine <=> GDP + UMP (R00968, EC 2.7.1.48). Catalysed by uridine kinase: udk.
- CMP => Cytidine. CMP + H2O <=> Cytidine + Orthophosphate (R00511, EC 3.1.3.5). Catalysed by 5'/3'-nucleotidase: surE.
- Cytidine => CMP. ATP + Cytidine <=> ADP + CMP (R00513, EC 2.7.1.48). Catalysed by uridine kinase: udk.
- CMP <=> CDP. ATP + CMP <=> ADP + CDP (R00512, EC 2.7.4.25). Catalysed by CMP/dCMP kinase: cmk (ACL0VS_19965).
- Cytidine => CMP. GTP + Cytidine <=> GDP + CMP (R00517, EC 2.7.1.48). Catalysed by uridine kinase: udk.
- dUMP => Deoxyuridine. dUMP + H2O <=> Deoxyuridine + Orthophosphate (R02102, EC 3.1.3.5). Catalysed by 5'/3'-nucleotidase: surE.
- dCMP => Deoxycytidine. dCMP + H2O <=> Deoxycytidine + Orthophosphate (R01664, EC 3.1.3.5). Catalysed by 5'/3'-nucleotidase: surE.
- dCMP <=> dCDP. ATP + dCMP <=> ADP + dCDP (R01665, EC 2.7.4.25). Catalysed by CMP/dCMP kinase: cmk.
- dTMP => Thymidine. dTMP + H2O <=> Thymidine + Orthophosphate (R01569, EC 3.1.3.5). Catalysed by 5'/3'-nucleotidase: surE.
- Adenosine <=> Adenine. Adenosine + Orthophosphate <=> Adenine + alpha-D-Ribose 1-phosphate (R01561, EC 2.4.2.1). Catalysed by purine-nucleoside phosphorylase: deoD.
- Xanthosine 5'-phosphate => Xanthosine. Xanthosine 5'-phosphate + H2O <=> Xanthosine + Orthophosphate (R02719, EC 3.1.3.5). Catalysed by 5'/3'-nucleotidase: surE.
- Xanthosine <=> Xanthine. Xanthosine + Orthophosphate <=> Xanthine + alpha-D-Ribose 1-phosphate (R02297, EC 2.4.2.1). Catalysed by purine-nucleoside phosphorylase: deoD.
- XTP => Xanthosine 5'-phosphate. XTP + H2O <=> Xanthosine 5'-phosphate + Diphosphate (R02720, EC 3.6.1.66). Catalysed by XTP/dITP diphosphohydrolase: rdgB (ACL0VS_15910).
- dITP => 2'-Deoxyinosine 5'-phosphate. dITP + H2O <=> 2'-Deoxyinosine 5'-phosphate + Diphosphate (R03531, EC 3.6.1.66). Catalysed by XTP/dITP diphosphohydrolase: rdgB.
- 2'-Deoxyinosine 5'-phosphate => Deoxyinosine. 2'-Deoxyinosine 5'-phosphate + H2O <=> Deoxyinosine + Orthophosphate (R12958, EC 3.1.3.5). Catalysed by 5'/3'-nucleotidase: surE.
- Deoxyinosine <=> Hypoxanthine. Deoxyinosine + Orthophosphate <=> Hypoxanthine + 2-Deoxy-D-ribose 1-phosphate (R02748, EC 2.4.2.1). Catalysed by purine-nucleoside phosphorylase: deoD.
- dAMP => Deoxyadenosine. dAMP + H2O <=> Deoxyadenosine + Orthophosphate (R02088, EC 3.1.3.5). Catalysed by 5'/3'-nucleotidase: surE.
- Deoxyadenosine <=> Adenine. Deoxyadenosine + Orthophosphate <=> Adenine + 2-Deoxy-D-ribose 1-phosphate (R02557, EC 2.4.2.1). Catalysed by purine-nucleoside phosphorylase: deoD.

The pathway described above: Nucleotide metabolism - Chryseobacterium sp. PMSZPI
KEGG pathway chrr01232
Class: Pathway map

Modules complete in this genome:
- Adenine ribonucleotide biosynthesis, IMP => ADP,ATP (M00049)
